One subsystem of 1496.1556.PATRIC.KEGGprot.bhi (csbl/cdifficile_diet_interactions), a genome-scale metabolic model of an organism or community that the file does not name: 8 reactions and 13 genes.
The model file names no subsystems; reactions are grouped by the subsystem or pathway that their identifiers have in BiGG, VMH, KEGG or MetaCyc, so a group may be only a fragment of its pathway.
The model names genes by KEGG entries, such as cno:NT01CX_2368. These are probably homologs, not this organism's own genes.

1. Lactoyl-CoA hydro-lyase, EC 4.2.1.54
   Lactoyl-CoA <=> Acrylyl-CoA + H2O  (cytosol)
   Genes: cno:NT01CX_2368 or dmi:Desmer_1800 or meg:DKB62_04100

2. Propane-1,3-diol:NAD+ 1-oxidoreductase, EC 1.1.1.1, 1.1.1.202
   Propanal + NADH + H+ <=> Optal + NAD  (cytosol)
   Genes: pdc:CDIF630_02111

3. Acetoacetyl-CoA:acetate CoA-transferase, EC 2.8.3.-, 2.8.3.8
   Acetate + Acetoacetyl-CoA <=> Acetyl-CoA + Acetoacetate  (cytosol)
   Genes: cdf:CD630_26780 or cdc:CD196_2518

4. Glycerone-Phosphate Phosphate-Lyase (Methylglyoxal-Forming), EC 4.2.3.3
   Glycerone-phosphate => Phosphate + 2-Oxopropanal  (cytosol)
   Genes: cdf:CD630_11530

5. Propanoate:CoA ligase (ADP-forming), EC 6.2.1.13
   Propionate + ATP + CoA <=> ADP + Phosphate + Propionyl-CoA  (cytosol)
   Genes: tgg:A3K92_07265

6. PTAALT-RXN, EC 2.3.1.-, 2.3.1.222, 2.3.1.8
   Propionyl-CoA + Phosphate <=> Propionyl phosphate + CoA  (cytosol)
   Genes: cdc:CD196_2524 or rtg:NCTC13098_06494 or pdc:CDIF630_02124

7. ATP:propanoate phosphotransferase, EC 2.7.2.1, 2.7.2.15
   ATP + Propionate <=> ADP + Propionyl phosphate  (cytosol)
   Genes: cdf:CD630_11750

8. 2-Hydroxybutyrate:NAD+ oxidoreductase, EC 1.1.1.27
   2-Hydroxybutyrate + NAD <=> NADH + H+ + 2-Oxobutyrate  (cytosol)
   Genes: cdf:CD630_21640

Genes: cno:NT01CX_2368, dmi:Desmer_1800, meg:DKB62_04100, cdc:CD196_2524, rtg:NCTC13098_06494, pdc:CDIF630_02124, pdc:CDIF630_02111, cdf:CD630_26780, cdc:CD196_2518, cdf:CD630_11530, tgg:A3K92_07265, cdf:CD630_21640, cdf:CD630_11750

Subsystem: Propanoate metabolism